Generated by homology with MetaCyc database (JunGeng/Microbiota-D3): stachyose degradation
Organism: Bacteroides xylanisolvens
3 reactions and 4 genes.

1. raffinose alpha-galactosidase;raffinose galactohydrolase
   raffinose + H2O -> alpha-D-galactopyranose + sucrose  (system)
   Genes: WP_141408571.1 or WP_141408734.1
   Evidence: PMID 16662141

2. galactokinase, EC 2.7.1.6
   alpha-D-galactopyranose + ATP <-> ADP + alpha-D-galactose 1-phosphate + H+  (system)
   Genes: galK

3. UDP-glucose 4-epimerase;UDP-galactose 4-epimerase;UDP-D-glucose/UDP-D-galactose 4-epimerase;UDP-glucose-4-epimerase, EC 5.1.3.2
   UDP-alpha-D-glucose <-> UDP-alpha-D-galactose  (system)
   Genes: WP_009039487.1

Genes: galK, WP_141408571.1, WP_141408734.1, WP_009039487.1